One subsystem of 1697787.0 (lanl/friendlyNets), a genome-scale metabolic model of Clostridia bacterium UC5.1-1D10: 4 reactions and 9 genes.
The model file names no subsystems; reactions are grouped by the subsystem or pathway that their identifiers have in BiGG, VMH, KEGG or MetaCyc, so a group may be only a fragment of its pathway.

1. ATP:D-tagatose-6-phosphate 1-phosphotransferase, EC 2.7.1.11, 2.7.1.144, 2.7.1.56
   D-Tagatose 6-phosphate + ATP => D-Tagatose 1,6-biphosphate + ADP + H+  (cytosol)
   Genes: MCX7923944.1 or MCX7923636.1

2. UDPglucose 4-epimerase, EC 5.1.3.2
   UDP-glucose <=> UDP-galactose  (cytosol)
   Genes: MCX7920939.1 or MCX7921447.1 or MCX7922551.1 or MCX7920750.1 or MCX7921087.1

3. N-Acetyl-D-galactosamine 6-phosphate amidohydrolase, EC 3.5.1.25
   N-Acetyl-D-galactosamine 6-phosphate + H2O <=> D-Galactosamine 6-phosphate + Acetate  (cytosol)
   Genes: MCX7922884.1

4. Raffinose fructohydrolase, EC 3.2.1.26
   Melitose + H2O => Melibiose + D-Fructose  (cytosol)
   Genes: MCX7922341.1

Genes: MCX7923944.1, MCX7923636.1, MCX7920939.1, MCX7921447.1, MCX7922551.1, MCX7920750.1, MCX7921087.1, MCX7922884.1, MCX7922341.1

Subsystem: Galactose metabolism